Cardiolipin Biosynthesis CL(20:4(5Z,8Z,11Z,14Z)/16:1(9Z)/16:0/20:3(11Z,14Z,17Z)) (SMP0688736)

Organism: Rattus norvegicus
Category: Metabolite Pathway / Metabolic
Propagated by homology from SMP0236394

Description
Cardiolipin (CL) is an important component of the inner mitochondrial membrane where it constitutes about 20% of the total lipid composition. It is essential for the optimal function of numerous enzymes that are involved in mitochondrial energy metabolism (Wikipedia). Cardiolipin biosynthesis occurs mainly in the mitochondria, but there also exists an alternative synthesis route for CDP-diacylglycerol that takes place in the endoplasmic reticulum. This second route may supplement this pathway. All membrane-localized enzymes are coloured dark green in the image. First, dihydroxyacetone phosphate (or glycerone phosphate) from glycolysis is used by the cytosolic enzyme glycerol-3-phosphate dehydrogenase [NAD(+)] to synthesize sn-glycerol 3-phosphate. Second, the mitochondrial outer membrane enzyme glycerol-3-phosphate acyltransferase esterifies an acyl-group to the sn-1 position of sn-glycerol 3-phosphate to form 1-acyl-sn-glycerol 3-phosphate (lysophosphatidic acid or LPA). Third, the enzyme 1-acyl-sn-glycerol-3-phosphate acyltransferase converts LPA into phosphatidic acid (PA or 1,2-diacyl-sn-glycerol 3-phosphate) by esterifying an acyl-group to the sn-2 position of the glycerol backbone. PA is then transferred to the inner mitochondrial membrane to continue cardiolipin synthesis. Fourth, magnesium-dependent phosphatidate cytidylyltransferase catalyzes the conversion of PA into CDP-diacylglycerol. Fifth, CDP-diacylglycerol--glycerol-3-phosphate 3-phosphatidyltransferase synthesizes phosphatidylglycerophosphate (PGP). Sixth, phosphatidylglycerophosphatase and protein-tyrosine phosphatase dephosphorylates PGP to form phosphatidylglycerol (PG). Last, cardiolipin synthase catalyzes the synthesis of cardiolipin by transferring a phosphatidyl group from a second CDP-diacylglycerol to PG. It requires a divalent metal cation cofactor.

References
PMID 15057822, PMID 22673903, PMID 15489334, PMID 15632090